Nucleotide Salvage Pathway in Escherichia coli str. K-12 substr. MG1655
Subsystem of ecoli_cf_base (nlarusstone/cf_fba), a genome-scale metabolic model of Escherichia coli str. K-12 substr. MG1655. It holds 139 reactions and 77 genes.
The model file names no subsystems; reactions are grouped by the subsystem or pathway that their identifiers have in BiGG, VMH, KEGG or MetaCyc, so a group may be only a fragment of its pathway.

1. 2',3'-cyclic-nucleotide phosphodiesterase (UMP) (periplasm), EC 3.1.4.16
   2',3'-Cyclic UMP + H2O -> 3'-UMP + H+  (periplasm)
   Genes: cpdB

2. 3'-nucleotidase (UMP) (periplasm), EC 3.1.3.6
   3'-UMP + H2O -> Phosphate + Uridine  (periplasm)
   Genes: cpdB

3. 2',3'-cyclic-nucleotide phosphodiesterase (CMP) (periplasm), EC 3.1.4.16
   2',3'-Cyclic CMP + H2O -> 3'-cmp + H+  (periplasm)
   Genes: cpdB

4. 3'-nucleotidase (CMP) (periplasm), EC 3.1.3.6
   3'-cmp + H2O -> Cytidine + Phosphate  (periplasm)
   Genes: cpdB

5. 2',3'-cyclic-nucleotide phosphodiesterase (AMP) (periplasm), EC 3.1.4.16
   2',3'-Cyclic AMP + H2O -> 3'-AMP + H+  (periplasm)
   Genes: cpdB

6. 3'-nucleotidase (AMP) (periplasm), EC 3.1.3.6
   3'-AMP + H2O -> Adenosine + Phosphate  (periplasm)
   Genes: cpdB

7. 2',3'-cyclic-nucleotide phosphodiesterase (GMP) (periplasm), EC 3.1.4.16
   2',3'-Cyclic GMP + H2O -> 3'-GMP + H+  (periplasm)
   Genes: cpdB

8. 3'-nucleotidase (GMP) (periplasm), EC 3.1.3.6
   3'-GMP + H2O -> Guanosine + Phosphate  (periplasm)
   Genes: cpdB

9. adenylate kinase, EC 2.7.4.3
   AMP + ATP <-> 2 ADP  (cytoplasm)
   Genes: adk

10. adentylate kinase (GTP), EC 2.7.4.10, 2.7.4.4
   AMP + GTP <-> ADP + GDP  (cytoplasm)
   Genes: adk

11. adenylate cyclase, EC 4.6.1.1
   ATP -> cAMP + Diphosphate  (cytoplasm)
   Genes: cyaA

12. 3',5'-cyclic-nucleotide phosphodiesterase, EC 3.1.4.17, 3.1.4.53
   cAMP + H2O -> AMP + H+  (cytoplasm)
   Genes: dosP

13. ADPribose diphosphatase, EC 3.6.1.13
   ADPribose + H2O -> AMP + 2 H+ + alpha-D-Ribose 5-phosphate  (cytoplasm)
   Genes: nudE or nudF

14. AMP nucleosidase, EC 3.2.2.4
   AMP + H2O -> Adenine + alpha-D-Ribose 5-phosphate  (cytoplasm)
   Genes: amn

15. adenine deaminase, EC 3.5.4.2
   Adenine + H2O + H+ -> Hypoxanthine + Ammonium  (cytoplasm)
   Genes: adeD

16. hypoxanthine dehydrogenase, EC 1.17.1.4
   H2O + Hypoxanthine + NAD+ -> H+ + NADH + Xanthine  (cytoplasm)
   Genes: xdhA and xdhB and xdhC

17. purine-nucleoside phosphorylase (Xanthosine), EC 2.4.2.-, 2.4.2.1
   Phosphate + Xanthosine <-> alpha-D-Ribose 1-phosphate + Xanthine  (cytoplasm)
   Genes: xapA

18. purine-nucleoside phosphorylase (Adenosine), EC 2.4.2.1
   Adenosine + Phosphate <-> Adenine + alpha-D-Ribose 1-phosphate  (cytoplasm)
   Genes: deoD

19. adenine phosphoribosyltransferase, EC 2.4.2.7, 2.4.2.8
   Adenine + 5-Phospho-alpha-D-ribose 1-diphosphate -> AMP + Diphosphate  (cytoplasm)
   Genes: apt

20. purine-nucleoside phosphorylase (Deoxyadenosine), EC 2.4.2.1
   Deoxyadenosine + Phosphate <-> 2-Deoxy-D-ribose 1-phosphate + Adenine  (cytoplasm)
   Genes: deoD

21. deoxyuridine phosphorylase, EC 2.4.2.1, 2.4.2.2, 2.4.2.3
   Deoxyuridine + Phosphate <-> 2-Deoxy-D-ribose 1-phosphate + Uracil  (cytoplasm)
   Genes: deoA or deoD

22. purine-nucleoside phosphorylase (Deoxyguanosine), EC 2.4.2.1, 2.4.2.4
   Deoxyguanosine + Phosphate <-> 2-Deoxy-D-ribose 1-phosphate + Guanine  (cytoplasm)
   Genes: xapA or deoD

23. purine-nucleoside phosphorylase (Deoxyinosine), EC 2.4.2.1, 2.4.2.4
   Deoxyinosine + Phosphate <-> 2-Deoxy-D-ribose 1-phosphate + Hypoxanthine  (cytoplasm)
   Genes: xapA or deoD

24. thymidine phosphorylase, EC 2.4.2.2, 2.4.2.4
   Phosphate + Thymidine <-> 2-Deoxy-D-ribose 1-phosphate + Thymine  (cytoplasm)
   Genes: deoA

25. hypoxanthine phosphoribosyltransferase (Hypoxanthine), EC 2.4.2.8
   Hypoxanthine + 5-Phospho-alpha-D-ribose 1-diphosphate -> IMP + Diphosphate  (cytoplasm)
   Genes: gpt or hpt

26. 5'-nucleotidase (IMP), EC 3.1.3.5, 3.1.3.99
   H2O + IMP -> Inosine + Phosphate  (cytoplasm)
   Genes: umpG

27. Inosine hydrolase, EC 3.2.2.1, 3.2.2.2, 3.2.2.8
   H2O + Inosine -> Hypoxanthine + D-Ribose  (cytoplasm)
   Genes: rihC

28. purine-nucleoside phosphorylase (Inosine), EC 2.4.2.1, 2.4.2.15
   Inosine + Phosphate <-> Hypoxanthine + alpha-D-Ribose 1-phosphate  (cytoplasm)
   Genes: xapA or deoD

29. purine-nucleoside phosphorylase (Guanosine), EC 2.4.2.1, 2.4.2.15
   Guanosine + Phosphate <-> Guanine + alpha-D-Ribose 1-phosphate  (cytoplasm)
   Genes: xapA or deoD

30. guanine deaminase, EC 3.5.4.3
   Guanine + H2O + H+ -> Ammonium + Xanthine  (cytoplasm)
   Genes: guaD

31. xanthine dehydrogenase, EC 1.17.1.4
   H2O + NAD+ + Xanthine -> H+ + NADH + Urate  (cytoplasm)
   Genes: xdhA and xdhB and xdhC

32. xanthine phosphoribosyltransferase, EC 2.4.2.22, 2.4.2.8
   5-Phospho-alpha-D-ribose 1-diphosphate + Xanthine -> Diphosphate + Xanthosine 5'-phosphate  (cytoplasm)
   Genes: gpt

33. 5'-nucleotidase (XMP), EC 3.1.3.5
   H2O + Xanthosine 5'-phosphate -> Phosphate + Xanthosine  (cytoplasm)
   Genes: umpG

34. Xanthosine hydrolase, EC 3.2.2.1
   H2O + Xanthosine -> D-Ribose + Xanthine  (cytoplasm)
   Genes: rihC

35. guanine phosphoribosyltransferase, EC 2.4.2.22, 2.4.2.7, 2.4.2.8
   Guanine + 5-Phospho-alpha-D-ribose 1-diphosphate -> GMP + Diphosphate  (cytoplasm)
   Genes: gpt or hpt

36. guanylate kinase (GMP:ATP), EC 2.7.4.8
   ATP + GMP <-> ADP + GDP  (cytoplasm)
   Genes: gmk

37. 5'-nucleotidase (GMP), EC 3.1.3.5
   GMP + H2O -> Guanosine + Phosphate  (cytoplasm)
   Genes: umpG

38. guanosine kinase, EC 2.7.1.73
   ATP + Guanosine -> ADP + GMP + H+  (cytoplasm)
   Genes: gsk

39. pyrimidine-nucleoside phosphorylase (uracil), EC 2.4.2.2, 2.4.2.3
   Phosphate + Uridine <-> alpha-D-Ribose 1-phosphate + Uracil  (cytoplasm)
   Genes: udp

40. dihydrouracil dehydrogenase (NAD), EC 1.3.1.1
   5,6-dihydrouracil + NAD+ <-> H+ + NADH + Uracil  (cytoplasm)
   Genes: preA and preT

41. pyrimidine oxygenase
   H+ + NADH + O2 + Uracil -> NAD+ + Ureidoacrylate peracid  (cytoplasm)
   Genes: rutA and rutF

42. peroxyureidoacrylate hydrolase, EC 3.5.1.110
   H2O + Ureidoacrylate peracid -> Carbamate + H+ + Peroxyaminoacrylate  (cytoplasm)
   Genes: rutB

43. carbamate deaminase, EC 3.5.1.110, 4.2.1.104
   Carbamate + 2 H+ -> CO2 + Ammonium  (cytoplasm)
   Genes: none (spontaneous)

44. peroxyaminoacrylate reductase
   NADH + Peroxyaminoacrylate -> 3-Aminoacrylate + H2O + NAD+  (cytoplasm)
   Genes: rutC

45. 3-aminoacrylate hydrolase, EC 3.5.1.-
   3-Aminoacrylate + H2O + H+ -> Malonate semialdehyde + Ammonium  (cytoplasm)
   Genes: rutD

46. malonic semialdehyde reductase, EC 1.1.1.-, 1.1.1.298
   H+ + Malonate semialdehyde + NADPH -> 3-Hydroxypropanoate + NADP+  (cytoplasm)
   Genes: rutE or ydfG

47. uracil phosphoribosyltransferase, EC 2.4.2.9
   5-Phospho-alpha-D-ribose 1-diphosphate + Uracil -> Diphosphate + UMP  (cytoplasm)
   Genes: upp

48. 5'-nucleotidase (UMP), EC 3.1.3.5
   H2O + UMP -> Phosphate + Uridine  (cytoplasm)
   Genes: umpG or yjjG

49. uridine kinase (GTP:Uridine), EC 2.7.1.48
   GTP + Uridine -> GDP + H+ + UMP  (cytoplasm)
   Genes: udk

50. UMP kinase, EC 2.7.4.14, 2.7.4.22, 2.7.4.4
   ATP + UMP <-> ADP + UDP  (cytoplasm)
   Genes: cmk or pyrH

51. insosine kinase, EC 2.7.1.73
   ATP + Inosine -> ADP + H+ + IMP  (cytoplasm)
   Genes: gsk

52. Ap4A synthetase, EC 2.7.7
   2 ATP + H+ -> P1,P4-Bis(5'-adenosyl) tetraphosphate + Diphosphate  (cytoplasm)
   Genes: lysU

53. Ap4A hydrolase, EC 3.6.1.41
   P1,P4-Bis(5'-adenosyl) tetraphosphate + H2O -> 2 ADP + 2 H+  (cytoplasm)
   Genes: apaH

54. Ap5A hydrolase, EC 3.6.1.61
   P1,P5-Bis(5'-adenosyl) pentaphosphate + H2O -> ADP + ATP + 2 H+  (cytoplasm)
   Genes: apaH

55. ATP amine hydrolysis (spontaneous), EC 3.5.4.17, 3.5.4.18
   ATP + H2O + H+ -> ITP + Ammonium  (cytoplasm)
   Genes: none (spontaneous)

56. adentylate kinase (ITP)
   AMP + ITP <-> ADP + IDP  (cytoplasm)
   Genes: adk

57. nucleoside-triphosphatase (ITP), EC 3.6.1, 3.6.1.5
   H2O + ITP -> H+ + IDP + Phosphate  (cytoplasm)
   Genes: rsgA or yjjX

58. Nucleoside triphosphate pyrophosphorylase (itp), EC 3.6.1.-, 3.6.1.8, 3.6.1.9
   H2O + ITP -> H+ + IMP + Diphosphate  (cytoplasm)
   Genes: rdgB

59. CMP nucleosidase, EC 3.2.2.10
   CMP + H2O -> Cytosine + alpha-D-Ribose 5-phosphate  (cytoplasm)

60. Cytosine deaminase, EC 3.5.4.1
   Cytosine + H2O + H+ -> Ammonium + Uracil  (cytoplasm)
   Genes: codA

61. cytidylate kinase (CMP), EC 2.7.4.14, 2.7.4.25
   ATP + CMP <-> ADP + CDP  (cytoplasm)
   Genes: cmk

62. nucleoside-diphosphate kinase (ATP:CDP), EC 2.7.4.6
   ATP + CDP <-> ADP + CTP  (cytoplasm)
   Genes: ndk or adk

63. nucleoside-triphosphatase (CTP), EC 3.6.1.15, 3.6.1.5
   CTP + H2O -> CDP + H+ + Phosphate  (cytoplasm)
   Genes: rsgA

64. ribonucleoside-diphosphate reductase (CDP), EC 1.17.4.1
   CDP + Reduced thioredoxin -> dCDP + H2O + Oxidized thioredoxin  (cytoplasm)
   Genes: ((nrdA and nrdB) and trxA) or ((nrdA and nrdB) and trxC)

65. cytidylate kinase (dCMP), EC 2.7.4.13, 2.7.4.14, 2.7.4.25
   ATP + dCMP <-> ADP + dCDP  (cytoplasm)
   Genes: cmk

66. nucleoside-diphosphate kinase (ATP:dCDP), EC 2.7.4.6
   ATP + dCDP <-> ADP + dCTP  (cytoplasm)
   Genes: adk or ndk

67. dCTP deaminase, EC 3.5.4.13
   dCTP + H2O + H+ -> dUTP + Ammonium  (cytoplasm)
   Genes: dcd

68. dUTP diphosphatase, EC 3.6.1.-, 3.6.1.23, 3.6.1.9
   dUTP + H2O -> dUMP + H+ + Diphosphate  (cytoplasm)
   Genes: dut or nudI

69. 5'-nucleotidase (dUMP), EC 3.1.3.5, 3.1.3.89
   dUMP + H2O -> Deoxyuridine + Phosphate  (cytoplasm)
   Genes: yfbR or umpG or yjjG

70. deoxyuridine kinase (ATP:Deoxyuridine), EC 2.7.1.145, 2.7.1.21
   ATP + Deoxyuridine -> ADP + dUMP + H+  (cytoplasm)
   Genes: tdk

71. thymidylate synthase, EC 2.1.1.45
   dUMP + 5,10-Methylenetetrahydrofolate -> 7,8-Dihydrofolate + dTMP  (cytoplasm)
   Genes: thyA

72. dTMP kinase, EC 2.7.4.12, 2.7.4.13, 2.7.4.9
   ATP + dTMP <-> ADP + dTDP  (cytoplasm)
   Genes: tmk

73. nucleoside-diphosphate kinase (ATP:dTDP), EC 2.7.4.6
   ATP + dTDP <-> ADP + dTTP  (cytoplasm)
   Genes: adk or ndk

74. Nucleoside triphosphate pyrophosphorylase (dttp), EC 3.6.1.19, 3.6.1.9
   dTTP + H2O -> dTMP + H+ + Diphosphate  (cytoplasm)
   Genes: mazG or nudI

75. 5'-nucleotidase (dTMP), EC 3.1.3.35, 3.1.3.5, 3.1.3.89
   dTMP + H2O -> Phosphate + Thymidine  (cytoplasm)
   Genes: yfbR or umpG or yjjG

76. thymidine kinase (ATP:thymidine), EC 2.7.1.145, 2.7.1.21
   ATP + Thymidine -> ADP + dTMP + H+  (cytoplasm)
   Genes: tdk

77. nucleoside-diphosphate kinase (ATP:dUDP), EC 2.7.4.6
   ATP + dUDP <-> ADP + dUTP  (cytoplasm)
   Genes: ndk or adk

78. Nucleoside triphosphate pyrophosphorylase (dctp), EC 3.6.1.12, 3.6.1.65, 3.6.1.9
   dCTP + H2O -> dCMP + H+ + Diphosphate  (cytoplasm)
   Genes: mazG or nudI or nudG

79. 5'-nucleotidase (dCMP), EC 3.1.3.5, 3.1.3.89
   dCMP + H2O -> Deoxycytidine + Phosphate  (cytoplasm)
   Genes: umpG or yfbR

80. deoxycytidine deaminase, EC 3.5.4.5
   Deoxycytidine + H2O + H+ -> Deoxyuridine + Ammonium  (cytoplasm)
   Genes: cdd

81. ribonucleoside-diphosphate reductase (CDP) (glutaredoxin)
   CDP + glutaredoxin (reduced) -> dCDP + glutaredoxin (oxidized) + H2O  (cytoplasm)
   Genes: (grxA and (nrdE and nrdF)) or (grxC and (nrdE and nrdF)) or (grxD and (nrdE and nrdF)) or (grxB and (nrdE and nrdF))

82. Nucleoside triphosphate pyrophosphorylase (ctp), EC 3.6.1.65, 3.6.1.8, 3.6.1.9
   CTP + H2O -> CMP + H+ + Diphosphate  (cytoplasm)
   Genes: nudG or mazG

83. ribonucleoside-triphosphate reductase (CTP) (flavodoxin)
   CTP + 2 Flavodoxin reduced + 2 H+ -> dCTP + 2 flavodoxin semi oxidized + H2O  (cytoplasm)
   Genes: (fldA and fpr and nrdD and nrdG) or (fldB and fpr and nrdD and nrdG) or (fldA and nrdD) or (fldB and nrdD)

84. Gp4G hydrolase
   P1,P4-Bis(5'-guanosyl) tetraphosphate + H2O -> 2 GDP + 2 H+  (cytoplasm)
   Genes: apaH

85. GTP amine hydrolysis (spontaneous)
   GTP + H2O + H+ -> Ammonium + XTP  (cytoplasm)
   Genes: none (spontaneous)

86. nucleoside-triphosphatase (XTP), EC 3.6.1
   H2O + XTP -> H+ + Phosphate + XDP  (cytoplasm)
   Genes: yjjX

87. Nucleoside triphosphate pyrophosphorylase (xtp), EC 3.6.1.-, 3.6.1.66
   H2O + XTP -> H+ + Diphosphate + Xanthosine 5'-phosphate  (cytoplasm)
   Genes: rdgB

88. guanylate cyclase, EC 4.6.1.1, 4.6.1.2
   GTP -> 3',5'-Cyclic GMP + Diphosphate  (cytoplasm)

89. 3',5'-cyclic-nucleotide phosphodiesterase, EC 3.1.4.17, 3.1.4.35
   3',5'-Cyclic GMP + H2O -> GMP + H+  (cytoplasm)
   Genes: dosP

90. nucleoside-diphosphate kinase (ATP:GDP), EC 2.7.4.6
   ATP + GDP <-> ADP + GTP  (cytoplasm)
   Genes: adk or ndk

91. nucleoside-diphosphate kinase (ATP:UDP), EC 2.7.4.6
   ATP + UDP <-> ADP + UTP  (cytoplasm)
   Genes: adk or ndk

92. Nucleoside triphosphate pyrophosphorylase (utp), EC 3.6.1.8, 3.6.1.9
   H2O + UTP -> H+ + Diphosphate + UMP  (cytoplasm)
   Genes: mazG

93. ribonucleoside-triphosphate reductase (UTP) (flavodoxin)
   2 Flavodoxin reduced + 2 H+ + UTP -> dUTP + 2 flavodoxin semi oxidized + H2O  (cytoplasm)
   Genes: (fldA and fpr and nrdD and nrdG) or (fldB and fpr and nrdD and nrdG) or (fldA and nrdD) or (fldB and nrdD)

94. nicotinate-nucleotide adenylyltransferase, EC 2.7.7.1, 2.7.7.18
   ATP + H+ + Nicotinate D-ribonucleotide <-> Deamino-NAD+ + Diphosphate  (cytoplasm)
   Genes: nadD

95. 5'-nucleotidase (XMP), EC 3.1.3.5
   H2O + Xanthosine 5'-phosphate -> Phosphate + Xanthosine  (periplasm)
   Genes: ushA or aphA

96. 5'-nucleotidase (IMP), EC 3.1.3.5, 3.1.3.99
   H2O + IMP -> Inosine + Phosphate  (periplasm)
   Genes: ushA or aphA

97. 5'-nucleotidase (dIMP) (periplasm)
   dIMP + H2O -> Deoxyinosine + Phosphate  (periplasm)
   Genes: ushA or aphA

98. 5'-nucleotidase (dUMP), EC 3.1.3.5, 3.1.3.89
   dUMP + H2O -> Deoxyuridine + Phosphate  (periplasm)
   Genes: ushA or aphA

99. 5'-nucleotidase (UMP), EC 3.1.3.5
   H2O + UMP -> Phosphate + Uridine  (periplasm)
   Genes: ushA or aphA

100. 5'-nucleotidase (dCMP), EC 3.1.3.5, 3.1.3.89
   dCMP + H2O -> Deoxycytidine + Phosphate  (periplasm)
   Genes: ushA or aphA

101. 5'-nucleotidase (CMP), EC 3.1.3.5, 3.1.3.91
   CMP + H2O -> Cytidine + Phosphate  (cytoplasm)
   Genes: umpG

102. cytidine deaminase, EC 3.5.4.5
   Cytidine + H2O + H+ -> Ammonium + Uridine  (cytoplasm)
   Genes: cdd

103. cytidine kinase (GTP), EC 2.7.1.213, 2.7.1.48
   Cytidine + GTP -> CMP + GDP + H+  (cytoplasm)
   Genes: udk

104. 5'-nucleotidase (CMP), EC 3.1.3.5, 3.1.3.91
   CMP + H2O -> Cytidine + Phosphate  (periplasm)
   Genes: ushA or aphA

105. 5'-nucleotidase (dTMP), EC 3.1.3.35, 3.1.3.5, 3.1.3.89
   dTMP + H2O -> Phosphate + Thymidine  (periplasm)
   Genes: ushA or aphA

106. 5'-nucleotidase (dAMP), EC 3.1.3.5, 3.1.3.89
   dAMP + H2O -> Deoxyadenosine + Phosphate  (periplasm)
   Genes: ushA or aphA

107. 5'-nucleotidase (AMP), EC 3.1.3.5
   AMP + H2O -> Adenosine + Phosphate  (cytoplasm)
   Genes: umpG

108. Adenosine deaminase, EC 3.5.4.4
   Adenosine + H2O + H+ -> Inosine + Ammonium  (cytoplasm)
   Genes: add

109. adenosine kinase, EC 2.7.1.20, 2.7.1.74
   Adenosine + ATP -> ADP + AMP + H+  (cytoplasm)
   Genes: adk

110. 5'-nucleotidase (AMP), EC 3.1.3.5
   AMP + H2O -> Adenosine + Phosphate  (periplasm)
   Genes: ushA or aphA

111. 5'-nucleotidase (dGMP), EC 3.1.3.5, 3.1.3.89
   dGMP + H2O -> Deoxyguanosine + Phosphate  (periplasm)
   Genes: ushA or aphA

112. 5'-nucleotidase (GMP), EC 3.1.3.5
   GMP + H2O -> Guanosine + Phosphate  (periplasm)
   Genes: ushA or aphA

113. nucleoside-triphosphatase (GTP), EC 3.6.1.15, 3.6.1.5, 3.6.5.1
   GTP + H2O -> GDP + H+ + Phosphate  (cytoplasm)
   Genes: rsgA

114. nucleoside-triphosphatase (GTP) (periplasm), EC 3.6.1.15, 3.6.1.5, 3.6.5.1
   GTP + H2O -> GDP + H+ + Phosphate  (periplasm)
   Genes: appA

115. Nucleoside triphosphate pyrophosphorylase (gtp), EC 3.6.1.-, 3.6.1.8, 3.6.1.9
   GTP + H2O -> GMP + H+ + Diphosphate  (cytoplasm)
   Genes: mutT or mazG

116. Nucleoside triphosphate pyrophosphorylase (atp), EC 3.6.1.8, 3.6.1.9
   ATP + H2O -> AMP + H+ + Diphosphate  (cytoplasm)
   Genes: mazG

117. Nucleoside triphosphate tripolyhydrolase
   GTP + H2O -> Guanosine + Inorganic triphosphate  (cytoplasm)
   Genes: dgt

118. ribonucleoside-diphosphate reductase (ADP), EC 1.17.4.1
   ADP + Reduced thioredoxin -> dADP + H2O + Oxidized thioredoxin  (cytoplasm)
   Genes: ((nrdA and nrdB) and trxC) or ((nrdA and nrdB) and trxA)

119. deoxyadenylate kinase, EC 2.7.4.11, 2.7.4.13, 2.7.4.3
   ATP + dAMP <-> ADP + dADP  (cytoplasm)
   Genes: adk

120. nucleoside-diphosphate kinase (ATP:dADP), EC 2.7.4.6
   ATP + dADP <-> ADP + dATP  (cytoplasm)
   Genes: adk or ndk

121. dATP amine hydrolysis (spontaneous)
   dATP + H2O + H+ -> dITP + Ammonium  (cytoplasm)
   Genes: none (spontaneous)

122. nucleoside-triphosphatase (dITP)
   dITP + H2O -> dIDP + H+ + Phosphate  (cytoplasm)
   Genes: yjjX

123. Nucleoside triphosphate pyrophosphorylase (ditp), EC 3.6.1.-, 3.6.1.66
   dITP + H2O -> dIMP + H+ + Diphosphate  (cytoplasm)
   Genes: rdgB

124. 5'-nucleotidase (dIMP)
   dIMP + H2O -> Deoxyinosine + Phosphate  (cytoplasm)
   Genes: yfbR or umpG

125. Nucleoside triphosphate pyrophosphorylase (datp), EC 3.6.1.19, 3.6.1.9
   dATP + H2O -> dAMP + H+ + Diphosphate  (cytoplasm)
   Genes: mazG or nudB

126. 5'-nucleotidase (dAMP), EC 3.1.3.5, 3.1.3.89
   dAMP + H2O -> Deoxyadenosine + Phosphate  (cytoplasm)
   Genes: yfbR or umpG

127. Deoxyadenosine deaminase, EC 3.5.4.4
   Deoxyadenosine + H2O + H+ -> Deoxyinosine + Ammonium  (cytoplasm)
   Genes: add

128. ribonucleoside-diphosphate reductase (ADP) (glutaredoxin)
   ADP + glutaredoxin (reduced) -> dADP + glutaredoxin (oxidized) + H2O  (cytoplasm)
   Genes: (grxB and (nrdE and nrdF)) or (grxC and (nrdE and nrdF)) or (grxD and (nrdE and nrdF)) or (grxA and (nrdE and nrdF))

129. ribonucleoside-diphosphate reductase (GDP), EC 1.17.4.1
   GDP + Reduced thioredoxin -> dGDP + H2O + Oxidized thioredoxin  (cytoplasm)
   Genes: ((nrdA and nrdB) and trxA) or ((nrdA and nrdB) and trxC)

130. deoxyguanylate kinase (dGMP:ATP), EC 2.7.4.12, 2.7.4.13, 2.7.4.8
   ATP + dGMP <-> ADP + dGDP  (cytoplasm)
   Genes: gmk

131. nucleoside-diphosphate kinase (ATP:dGDP), EC 2.7.4.6
   ATP + dGDP <-> ADP + dGTP  (cytoplasm)
   Genes: adk or ndk

132. Nucleoside triphosphate pyrophosphorylase (dgtp), EC 3.6.1.-, 3.6.1.19, 3.6.1.9
   dGTP + H2O -> dGMP + H+ + Diphosphate  (cytoplasm)
   Genes: mutT or mazG

133. 5'-nucleotidase (dGMP), EC 3.1.3.5, 3.1.3.89
   dGMP + H2O -> Deoxyguanosine + Phosphate  (cytoplasm)
   Genes: yfbR or umpG

134. Nucleoside triphosphate tripolyhydrolase, EC 3.1.5.1
   dGTP + H2O -> Deoxyguanosine + Inorganic triphosphate  (cytoplasm)
   Genes: dgt

135. ribonucleoside-diphosphate reductase (GDP) (glutaredoxin)
   GDP + glutaredoxin (reduced) -> dGDP + glutaredoxin (oxidized) + H2O  (cytoplasm)
   Genes: (grxA and (nrdE and nrdF)) or (grxC and (nrdE and nrdF)) or (grxB and (nrdE and nrdF)) or (grxD and (nrdE and nrdF))

136. ribonucleoside-diphosphate reductase (UDP), EC 1.17.4.1
   Reduced thioredoxin + UDP -> dUDP + H2O + Oxidized thioredoxin  (cytoplasm)
   Genes: ((nrdA and nrdB) and trxA) or ((nrdA and nrdB) and trxC)

137. ribonucleoside-diphosphate reductase (UDP) (glutaredoxin)
   glutaredoxin (reduced) + UDP -> dUDP + glutaredoxin (oxidized) + H2O  (cytoplasm)
   Genes: (grxA and (nrdE and nrdF)) or (grxB and (nrdE and nrdF)) or (grxC and (nrdE and nrdF)) or (grxD and (nrdE and nrdF))

138. ribonucleoside-triphosphate reductase (ATP) (flavodoxin)
   ATP + 2 Flavodoxin reduced + 2 H+ -> dATP + 2 flavodoxin semi oxidized + H2O  (cytoplasm)
   Genes: (fldA and fpr and nrdD and nrdG) or (fldB and fpr and nrdD and nrdG) or (fldA and nrdD) or (fldB and nrdD)

139. ribonucleoside-triphosphate reductase (GTP) (flavodoxin)
   2 Flavodoxin reduced + GTP + 2 H+ -> dGTP + 2 flavodoxin semi oxidized + H2O  (cytoplasm)
   Genes: (fldA and fpr and nrdD and nrdG) or (fldB and fpr and nrdD and nrdG) or (fldA and nrdD) or (fldB and nrdD)